output_orthofinder_from_HS (PaulineGHG/aucomana): ubiquinol-8 biosynthesis (eukaryotic)
Organism: an organism or community that the file does not name
4 reactions and 4 genes.

- 2-methoxy-6-(all-trans-octaprenyl)phenol + dioxygen + NADPH + H+ → 2-methoxy-6-all trans-octaprenyl-1,4-benzoquinol + H2O + NADP+ in the cytosol. 2-octaprenyl-6-methoxyphenol hydroxylase, encoded by EC042_3118.
- all-trans-octaprenyl diphosphate + 4-Hydroxybenzoate → 4-hydroxy-3-octaprenylbenzoate + diphosphate in the cytosol. 4-hydroxybenzoate polyprenyl transferase, encoded by EC042_4409.
- 6-methoxy-3-methyl-2-all-trans-octaprenyl-1,4-benzoquinol + dioxygen + a reduced unknown two electron carrier → 3-demethylubiquinol-8 + H2O + an oxidized unknown electron carrier in the cytosol. 2-octaprenyl-3-methyl-6-methoxy-1,4-benzoquinol hydroxylase, encoded by EC042_0697.
- S-adenosyl-L-methionine + 3-demethylubiquinol-8 → H+ + ubiquinol-8 + S-adenosyl-L-homocysteine in the cytosol. 3-demethylubiquinone-9 3-O-methyltransferase, encoded by EC042_2472.

Genes: EC042_3118, EC042_4409, EC042_2472, EC042_0697